Mus musculus (SchroederLabWSU/ecMMU1868-TPS): Urea cycle
Organism: Mus musculus
40 reactions and 23 genes.

1. Acetylornithine deacetylase (ACODA), EC 3.5.1.14, 3.5.1.16
   N(2)-Acetyl-L-Ornithine + Water => Acetate + Ornithine  (cytoplasm)
   Genes: Acy1

2. Aspartoacylase (RE2644C)
   N-Acetyl-L-Asparagine + Water <=> Acetate + L-Asparagine  (cytoplasm)
   Genes: Acy3

3. Glycine amidinotransferase (c) (GLYAMDTRc), EC 2.1.4.1
   L-Arginine + Glycine <=> Guanidinoacetic Acid + Ornithine  (cytoplasm)
   Genes: Gatm

4. Guanidinoacetate N-methyltransferase (c) (GACMTRc), EC 2.1.1.2
   S-Adenosyl-L-Methionine + Guanidinoacetic Acid <=> S-Adenosyl-L-Homocysteine + Creatine + Proton  (cytoplasm)
   Genes: Gamt

5. ATP Creatine kinase (c) (CKc_cho), EC 2.7.3.2
   Adenosine Triphosphate + Creatine => Adenosine Diphosphate + Proton + Phosphocreatine  (cytoplasm)
   Genes: Ckb or Ckm

6. Creatinine synthase (CRTNsyn_cho)
   Phosphocreatine => Creatinine + Orthophosphate  (cytoplasm)

7. Creatine transport to/from mitochondria via diffusion (CREATtmdiffir)
   Creatine [cytoplasm] => Creatine [mitochondrion]

8. ATP Creatine kinase (CK_cho), EC 2.7.3.2
   Adenosine Triphosphate + Creatine => Adenosine Diphosphate + Proton + Phosphocreatine  (mitochondrion)
   Genes: Ckmt1 or Ckmt2

9. Phosphocreatine transport to/from mitochondria via diffusion (PCREATtmdiffir)
   Phosphocreatine [mitochondrion] => Phosphocreatine [cytoplasm]

10. Ornithine Decarboxylase (ORNDC), EC 4.1.1.17
   Proton + Ornithine => Carbon Dioxide + Putrescine  (cytoplasm)
   Genes: Odc1

11. Spermidine synthase (SPMS), EC 2.5.1.16
   S-Adenosylmethioninamine + Putrescine => 5-Methylthioadenosine + Proton + Spermidine  (cytoplasm)
   Genes: Srm

12. Spermine synthase (SPRMS), EC 2.5.1.16, 2.5.1.22
   S-Adenosylmethioninamine + Spermidine => 5-Methylthioadenosine + Proton + Spermine  (cytoplasm)
   Genes: Sms or Srm

13. Spermidine acetyltransferase (SPMDAT1), EC 2.3.1.57
   Acetyl Coenzyme A + Spermidine <=> N(1)-Acetylspermidine + Coenzyme A + Proton  (cytoplasm)

14. Spermidine acetyltransferase (N8) (SPMDAT2), EC 2.3.1.57, 2.6.1.29
   Acetyl Coenzyme A + Spermidine <=> Coenzyme A + Proton + N(8)-Acetylspermidine  (cytoplasm)

15. Deoxyhypusine Synthase (RE1897C), EC 2.5.1.46
   Nicotinamide Adenine Dinucleotide + Spermidine <=> Dehydrospermidine + Proton + Nicotinamide Adenine Dinucleotide - Reduced  (cytoplasm)

16. Deoxyhypusine Synthase (RE1898C)
   Dehydrospermidine <=> Trimethylenediaminium + 1-Pyrroline  (cytoplasm)

17. RE0691 (RE0691C), EC 2.6.1.82
   4-Aminobutanal <=> 1-Pyrroline + Water  (cytoplasm)

18. Arginase (m) (ARGNm), EC 3.5.3.1
   L-Arginine + Water => Ornithine + Urea  (mitochondrion)
   Genes: Arg2

19. Ornithine carbamoyltransferase, irreversible (OCBTm), EC 2.1.3.3
   Carbamoyl Phosphate + Ornithine => L-Citrulline + Proton + Orthophosphate  (mitochondrion)
   Genes: Otc

20. L-Ornithine:2-oxo-acid aminotransferase (ORNTArm), EC 2.6.1.13
   2-Oxoglutarate + Ornithine <=> L-Glutamate 5-Semialdehyde + L-Glutamate  (mitochondrion)
   Genes: Oat

21. L-Glutamate 5-semialdehyde:NAD+ oxidoreductase Arginine and proline metabolism EC:1.5.1.12 (r0074), EC 1.2.1.88
   L-Glutamate 5-Semialdehyde + Water + Nicotinamide Adenine Dinucleotide <=> L-Glutamate + 2 Proton + Nicotinamide Adenine Dinucleotide - Reduced  (mitochondrion)
   Genes: Aldh4a1

22. N acteylglutamate synthase  mitochondrial (ACGSm), EC 2.3.1.1
   Acetyl Coenzyme A + L-Glutamate => N-Acetyl-L-Glutamate + Coenzyme A + Proton  (mitochondrion)
   Genes: Nags

23. Glutamate 5-kinase (m) (GLU5Km), EC 2.7.2.11
   Adenosine Triphosphate + L-Glutamate => Adenosine Diphosphate + L-Glutamate 5-Phosphate  (mitochondrion)
   Genes: Aldh18a1

24. Glutamate-5-semialdehyde dehydrogenase, mitochondria (G5SDym), EC 1.2.1.41
   L-Glutamate 5-Phosphate + Proton + Nicotinamide Adenine Dinucleotide Phosphate - Reduced => L-Glutamate 5-Semialdehyde + Nicotinamide Adenine Dinucleotide Phosphate + Orthophosphate  (mitochondrion)
   Genes: Aldh18a1

25. Urea transport via diffusion (UREAtm)
   Urea [cytoplasm] <=> Urea [mitochondrion]
   Genes: Aqp9

26. Sarcosine dehydrogenase (m) (SARDHm)
   Flavin Adenine Dinucleotide Oxidized + Sarcosine + 5,6,7,8-Tetrahydrofolate => Flavin Adenine Dinucleotide Reduced + Glycine + 5,10-Methylenetetrahydrofolate  (mitochondrion)
   Genes: Sardh

27. Carbamoyl phosphate synthase (ammonia) (CPS_m), EC 6.3.4.16
   2 Adenosine Triphosphate + Carbon Dioxide + Water + Ammonium => 2 Adenosine Diphosphate + Carbamoyl Phosphate + 3 Proton + Orthophosphate  (mitochondrion)
   Genes: Cps1

28. L-Glutamine:pyruvate aminotransferase Glutamate metabolism EC:2.6.1.15 (r0156)
   L-Glutamine + Pyruvate => 2-Oxoglutaramate + L-Alanine  (cytoplasm)

29. 2-Oxoglutaramate amidohydrolase Glutamate metabolism EC:3.5.1.3 (r0085), EC 3.5.1.111
   2-Oxoglutaramate + Water => 2-Oxoglutarate + Ammonium  (cytoplasm)
   Genes: Nit2

30. Alanine Transaminase (RE2034C), EC 2.6.1.42
   (S)-2-Aminobutanoate + 2-Oxoglutarate <=> 2-Oxobutanoate + L-Glutamate  (cytoplasm)

31. L-Glutamine:pyruvate aminotransferase Glutamate metabolism EC:2.6.1.15 (r0157)
   L-Glutamine + Pyruvate => 2-Oxoglutaramate + L-Alanine  (mitochondrion)

32. 2-Oxoglutaramate amidohydrolase Glutamate metabolism EC:3.5.1.3 (r0086), EC 3.5.1.111
   2-Oxoglutaramate + Water => 2-Oxoglutarate + Ammonium  (mitochondrion)
   Genes: Nit2

33. RE0688 (RE0688E)
   Water + Oxygen + Spermine => Spermine Monoaldehyde + Hydrogen Peroxide + Ammonium  (extracellular)
   Genes: Aoc1

34. RE0827 (RE0827E)
   Spermine Monoaldehyde + Water + Oxygen => Spermine Dialdehyde + Hydrogen Peroxide + Ammonium  (extracellular)
   Genes: Aoc1

35. RE0689 (RE0689E)
   Water + Oxygen + Spermidine => Spermidine Monoaldehyde 2 + Hydrogen Peroxide + Ammonium  (extracellular)
   Genes: Aoc1

36. RE0690 (RE0690E)
   Spermidine Monoaldehyde 2 + Water + Oxygen => Spermidine Dialdehyde + Hydrogen Peroxide + Ammonium  (extracellular)
   Genes: Aoc1

37. RE0828 (RE0828E)
   Water + Oxygen + Spermidine => Spermidine Monoaldehyde 1 + Hydrogen Peroxide + Ammonium  (extracellular)
   Genes: Aoc1

38. RE3367 (RE3367E)
   Spermidine Monoaldehyde 1 + Water + Oxygen => Spermidine Dialdehyde + Hydrogen Peroxide + Ammonium  (extracellular)
   Genes: Aoc1

39. Arginase (ARGN), EC 3.5.3.1
   L-Arginine + Water => Ornithine + Urea  (cytoplasm)
   Genes: Arg1 or Arg2

40. L-glutamate 5-semialdehyde dehydratase (spontaneous) (G5SADs)
   L-Glutamate 5-Semialdehyde => 1-Pyrroline-5-Carboxylate + Water + Proton  (cytoplasm)

Genes: Nags, Acy1, Arg2, Ckmt1, Ckmt2, Ckb, Ckm, Aldh18a1, Gamt, Gatm, Otc, Oat, Sardh, Sms, Srm, Aqp9, Cps1, Aldh4a1, Nit2, Aoc1, Acy3, Arg1, Odc1